AGORA 1.03 Burkholderiales bacterium 1_1_47: Urea cycle
Organism: Burkholderiales bacterium 1_1_47
6 reactions and 7 genes.

1. N-acetylglutamate synthase (ACGS), EC 2.3.1.1
   Acetyl-CoA + L-glutamate(1-) → N-acetyl-L-glutamate(2-) + CoA + H+  (cytosol)
   Genes: 469610.4.peg.2157 or 469610.4.peg.485

2. Acetylornithine deacetylase, reversible (ACODAr)
   N(2)-acetyl-L-ornithine + H2O ⇌ acetate + Ornithine  (cytosol)
   Genes: 469610.4.peg.1316

3. ornithine carbamoyltransferase (OCBT), EC 2.1.3.3
   Carbamoyl phosphate + Ornithine ⇌ L-citrulline + H+ + phosphate  (cytosol)
   Genes: 469610.4.peg.379 or 469610.4.peg.612

4. Ornithine Decarboxylase (ORNDC), EC 4.1.1.17
   H+ + Ornithine → CO2 + Putrescine  (cytosol)
   Genes: 469610.4.peg.1408

5. N-acetyl-g-glutamyl-phosphate reductase (AGPR), EC 1.2.1.38
   2-acetamido-5-oxopentanoate + NADP+ + phosphate ⇌ N-acetyl-L-gamma-glutamyl phosphate(3-) + H+ + NADPH  (cytosol)
   Genes: 469610.4.peg.2216

6. L-Glutamate 5-Semialdehyde Dehydratase (Spontaneous) (G5SADs)
   L-Glutamate 5-semialdehyde → 1-Pyrroline-5-carboxylate + H2O + H+  (cytosol)

Genes: 469610.4.peg.2157, 469610.4.peg.485, 469610.4.peg.1316, 469610.4.peg.2216, 469610.4.peg.379, 469610.4.peg.612, 469610.4.peg.1408